One subsystem of Weissella_cibaria (ChildrenGutMicrobialGEMs), a genome-scale metabolic model of Weissella cibaria: 5 reactions.

1. Lactate ferricytochrome c 2 oxidoreductase, EC 1.1.2.4
   2 Cytochrome c3+ + D-Lactate <=> 2 H+ + Pyruvate + 2 Cytochrome c2+  (cyrosol)

2. Pyruvate:oxygen 2-oxidoreductase (phosphorylating), EC 1.2.3.3
   2 H+ + Phosphate + Pyruvate + O2 => Acetylphosphate + CO2 + H2O2  (cyrosol)

3. (S)-Lactate:ferricytochrome-c 2-oxidoreductase, EC 1.1.2.3
   L-Lactate + 2 Cytochrome c3+ <=> 2 H+ + Pyruvate + 2 Cytochrome c2+  (cyrosol)

4. (S)-Malate:NADP+ oxidoreductase(oxaloacetate-decarboxylating), EC 1.1.1.38
   NAD + L-Malate <=> CO2 + NADH + Pyruvate  (cyrosol)

5. Lactate NAD oxidoreductase, EC 1.1.1.28
   NAD + D-Lactate <=> H+ + NADH + Pyruvate  (cyrosol)

Subsystem: Pyruvate metabolism